Glycerophospholipid metabolism in Ruminococcus obeum A2-162
Subsystem of Path2Models BMID000000142738, a genome-scale metabolic model of Ruminococcus obeum A2-162. It holds 14 reactions and 12 genes.
The model assigns no subsystems; reactions are grouped by the KEGG pathway of their KEGG reaction, so a group may be only a fragment of its pathway. Arrows are two-way because the pipeline did not curate directions.

- H(+) + CMP + 3-sn-phosphatidyl-L-serine <-> a CDP-diacylglycerol + L-serine in the intracellular. CDP-diacylglycerol:L-serine 3-phosphatidyltransferase (EC 2.7.8.8), encoded by CK5_17860. KEGG R01800.
- H(+) + diphosphate(3-) + a CDP-diacylglycerol <-> H(+) + a 1,2-diacylglycerol-3-phosphate + CTP(3-) in the intracellular. CTP:phosphatidate cytidyltransferase (EC 2.7.7.41), encoded by CK5_30110. KEGG R01799.
- a 1,2-diacylglycerol-3-phosphate + CoA <-> 1-acyl-sn-glycerol 3-phosphate + acyl-CoA in the intracellular. acyl-CoA:1-acyl-sn-glycerol-3-phosphate 2-O-acyltransferase (EC 2.3.1.51), encoded by CK5_11270 or CK5_12980. KEGG R02241.
- CoA + 1-acyl-sn-glycerol 3-phosphate <-> acyl-CoA + sn-glycerol 3-phosphate(2-) in the intracellular. acyl-CoA:sn-glycerol-3-phosphate 1-O-acyltransferase (EC 2.3.1.15), encoded by CK5_25000 or CK5_28770. KEGG R00851.
- H(+) + NADH(2-) + glycerone phosphate <-> sn-glycerol 3-phosphate(2-) + NAD(+) in the intracellular. sn-Glycerol-3-phosphate:NAD+ 2-oxidoreductase (EC 1.1.1.261, 1.1.1.8, 1.1.1.94), encoded by CK5_28760. KEGG R00842.
- H(+) + NADPH + glycerone phosphate <-> NADP(+) + sn-glycerol 3-phosphate(2-) in the intracellular. sn-Glycerol-3-phosphate:NADP+ 2-oxidoreductase (EC 1.1.1.261, 1.1.1.94), encoded by CK5_28760. KEGG R00844.
- H(+) + sn-glycerol 3-phosphate(2-) + FAD <-> H(+) + FADH2 + glycerone phosphate in the intracellular. sn-Glycerol-3-phosphate:(acceptor) 2-oxidoreductase (EC 1.1.5.3, 1.1.99.5), encoded by CK5_24570. KEGG R00848.
- H(+) + CMP + 3-(3-sn-phosphatidyl)-sn-glycerol 1-phosphate <-> a CDP-diacylglycerol + sn-glycerol 3-phosphate(2-) in the intracellular. CDP-diacylglycerol:sn-glycerol-3-phosphate 3-phosphatidyltransferase (EC 2.7.8.5), encoded by CK5_25400. KEGG R01801.
- H(+) + CMP + a cardiolipin <-> a CDP-diacylglycerol + sn-glycerol 3-phosphate(2-) in the intracellular. CDP-diacylglycerol:phosphatidylglycerol 3-phosphatidyltransferase (EC 2.7.8.-, 2.7.8.5), encoded by CK5_10610 or CK5_25480. KEGG R02030.
- alditol + a cardiolipin <-> 2 sn-glycerol 3-phosphate(2-) in the intracellular. R07390 (EC 2.7.8.-), encoded by CK5_10610 or CK5_25480. KEGG R07390.
- H2O + 1-acyl-sn-glycero-3-phosphoethanolamine <-> H(+) + sn-glycero-3-phosphoethanolamine zwitterion + fatty acid anion in the intracellular. 1-Acyl-sn-glycero-3-phosphoethanolamine aldehydohydrolase (EC 3.1.1.5), encoded by CK5_07520. KEGG R03416.
- H2O + 2-acyl-sn-glycero-3-phosphoethanolamine <-> sn-glycero-3-phosphoethanolamine zwitterion + fatty acid anion in the intracellular. L-2-Lysophosphatidylethanolamine aldehydohydrolase (EC 3.1.1.5), encoded by CK5_07520. KEGG R03417.
- H2O + 2-acylglycerophosphocholine <-> H(+) + L-alpha-glycerophosphocholine + fatty acid anion in the intracellular. R02744 (EC 3.1.1.5), encoded by CK5_07520. KEGG R02744, R02747.
- H2O + 1-acylglycerophosphocholine <-> L-alpha-glycerophosphocholine + fatty acid anion in the intracellular. 1-Acyl-sn-glycero-3-phosphocholine acylhydrolase (EC 3.1.1.4, 3.1.1.5), encoded by CK5_07520. KEGG R02746, R07291.